A KEGG organism pathway
Organism: Haloplanus rubicundus CBA1113 (Prokaryotes > Archaea > Methanobacteriota > Haloplanus)
Projected from a reference pathway through KEGG orthologs, so not all of it need apply to this organism.

Genes:
  DU500_02615: phosphopyruvate hydratase [K01689; EC 4.2.1.11]
  DU500_06555: phosphopyruvate hydratase [K01689; EC 4.2.1.11]
  DU500_13255: phosphopyruvate hydratase [K01689; EC 4.2.1.11]
  DU500_01155: RNB domain-containing ribonuclease [K12573; EC 3.1.13.1]
  DU500_09975: ribonuclease J [K12574; EC 3.1.-.-]
  DU500_13510: molecular chaperone DnaK [K04043]
  DU500_01640: thermosome subunit [K04077; EC 5.6.1.7]
  DU500_06725: thermosome subunit [K04077; EC 5.6.1.7]
  DU500_08615: thermosome subunit [K04077; EC 5.6.1.7]
  DU500_08920: thermosome subunit 1 [K04077; EC 5.6.1.7]
  ppk1 (DU500_16795): polyphosphate kinase 1 [K00937; EC 2.7.4.1]

Name of this pathway: RNA degradation - Haloplanus rubicundus CBA1113
KEGG pathway haj03018
Class: Genetic Information Processing > Folding, sorting and degradation

The correct processing, quality control and turnover of cellular RNA molecules are critical to many aspects in the expression of genetic information. In eukaryotes, two major pathways of mRNA decay exist and both pathways are initiated by poly(A) shortening of the mRNA. In the 5' to 3' pathway, this is followed by decapping which then permits the 5' to 3' exonucleolytic degradation of transcripts. In the 3' to 5' pathway, the exosome, a large multisubunit complex, plays a key role. The exosome exists in archaeal cells, too. In bacteria, endoribonuclease E, a key enzyme involved in RNA decay and processing, organizes a protein complex called degradosome. RNase E or R interacts with the phosphate-dependent exoribonuclease polynucleotide phosphorylase, DEAD-box helicases, and additional factors in the RNA-degrading complex.
